Pathway: Arginine biosynthesis - Burkholderia pseudomallei MSHR146
KEGG pathway bpsu00220
Organism: Burkholderia pseudomallei MSHR146 (Prokaryotes > Bacteria > Betaproteobacteria > Burkholderia)
Projected from a reference pathway through KEGG orthologs, so not all of it need apply to this organism.
Class: Metabolism > Amino acid metabolism

Ornithine biosynthesis, glutamate => ornithine (module M00028, complete in this genome):
(1) L-Glutamate => N-Acetyl-L-glutamate. Acetyl-CoA + L-Glutamate <=> CoA + N-Acetyl-L-glutamate (R00259, EC 2.3.1.1). Catalysed by glutamate N-acetyltransferase / amino-acid N-acetyltransferase: argJ (BBN_415); amino-acid N-acetyltransferase: argA (BBN_1114).
(2) N-Acetyl-L-glutamate => N-Acetyl-L-glutamate 5-phosphate. ATP + N-Acetyl-L-glutamate <=> ADP + N-Acetyl-L-glutamate 5-phosphate (R02649, EC 2.7.2.8). Catalysed by acetylglutamate kinase: argB (BBN_3354).
(3) N-Acetyl-L-glutamate 5-phosphate => N-Acetyl-L-glutamate 5-semialdehyde. N-Acetyl-L-glutamate 5-semialdehyde + Orthophosphate + NADP+ <=> N-Acetyl-L-glutamate 5-phosphate + NADPH + H+ (R03443, EC 1.2.1.38). Catalysed by N-acetyl-gamma-glutamyl-phosphate reductase: argC (BBN_163).
(4) N-Acetyl-L-glutamate 5-semialdehyde => N-Acetylornithine. N-Acetylornithine + 2-Oxoglutarate <=> N-Acetyl-L-glutamate 5-semialdehyde + L-Glutamate (R02283, EC 2.6.1.11). Catalysed by acetylornithine/N-succinyldiaminopimelate aminotransferase: argD (BBN_2642).
(5) N-Acetylornithine => L-Ornithine. N-Acetylornithine + H2O <=> Acetate + L-Ornithine (R00669, EC 3.5.1.16). Catalysed by acetylornithine deacetylase: argE (BBN_1363). Alternatively: N-Acetylornithine + L-Glutamate <=> L-Ornithine + N-Acetyl-L-glutamate (R02282, EC 2.3.1.35). Catalysed by glutamate N-acetyltransferase / amino-acid N-acetyltransferase: argJ.

Arginine biosynthesis, ornithine => arginine (module M00844, complete in this genome):
(1) Carbamoyl phosphate + L-Ornithine => L-Citrulline. Carbamoyl phosphate + L-Ornithine <=> Orthophosphate + L-Citrulline (R01398, EC 2.1.3.3). Catalysed by ornithine carbamoyltransferase: argF (BBN_1729), argF (BBN_2702).
(2) L-Citrulline + L-Aspartate => N-(L-Arginino)succinate. ATP + L-Citrulline + L-Aspartate <=> AMP + Diphosphate + N-(L-Arginino)succinate (R01954, EC 6.3.4.5). Catalysed by argininosuccinate synthase: argG (BBN_1706), argG (BBN_3250).
(3) N-(L-Arginino)succinate => L-Arginine + Fumarate. N-(L-Arginino)succinate <=> Fumarate + L-Arginine (R01086, EC 4.3.2.1). Catalysed by argininosuccinate lyase: BBN_1245, BBN_1700, argH (BBN_1705), BBN_1564, argH (BBN_2564).

Ornithine-ammonia cycle (module M00978, partly present):
(1) Ammonia => L-Glutamine. ATP + L-Glutamate + Ammonia <=> ADP + Orthophosphate + L-Glutamine (R00253, EC 6.3.1.2). Catalysed by glutamine synthetase: BBN_1102, glnA (BBN_1121), BBN_3871.
(2) L-Glutamine => Carbamoyl phosphate. 2 ATP + L-Glutamine + HCO3- + H2O <=> 2 ADP + Orthophosphate + L-Glutamate + Carbamoyl phosphate (R00575, EC 6.3.5.5). Catalysed by carbamoyl-phosphate synthase large subunit: carB (BBN_2217); carbamoyl-phosphate synthase small subunit: carA (BBN_2219).
(3) Carbamoyl phosphate => L-Citrulline. Reaction R01398 (argF), as in step 1 of module M00844.
(4) L-Citrulline => N-(L-Arginino)succinate. Reaction R01954 (argG), as in step 2 of module M00844.
(5) N-(L-Arginino)succinate => L-Arginine. Reaction R01086 (BBN_1245, BBN_1700, argH, BBN_1564), as in step 3 of module M00844.
(6) L-Arginine => CO2 + Ammonia. Reaction R13308. No gene is listed for this step.

Further reactions:
- N-Acetyl-L-citrulline => L-Citrulline. N-Acetyl-L-citrulline + H2O <=> Acetate + L-Citrulline (R09107, EC 3.5.1.16). Catalysed by acetylornithine deacetylase: argE.
- L-Glutamate <=> Ammonia. L-Glutamate + NAD+ + H2O <=> 2-Oxoglutarate + Ammonia + NADH + H+ (R00243, EC 1.4.1.3). Catalysed by glutamate dehydrogenase (NAD(P)+): BBN_508.
- Ammonia <=> Carbamoyl phosphate. ATP + Ammonia + HCO3- <=> ADP + Carbamoyl phosphate + H2O (R00150, EC 2.7.2.2). Catalysed by carbamate kinase: arcC (BBN_1730).
- L-Glutamate <=> Ammonia. L-Glutamate + NADP+ + H2O <=> 2-Oxoglutarate + Ammonia + NADPH + H+ (R00248, EC 1.4.1.3). Catalysed by glutamate dehydrogenase (NAD(P)+): BBN_508.
- L-Arginine <=> L-Citrulline. L-Arginine + H2O <=> L-Citrulline + Ammonia (R00552, EC 3.5.3.6). Catalysed by arginine deiminase: arcA (BBN_1728).
- L-Glutamine => Ammonia. L-Glutamine + H2O <=> L-Glutamate + Ammonia (R00256, EC 3.5.1.2, 6.3.5.5). Catalysed by glutaminase: glsA (BBN_4027); carbamoyl-phosphate synthase large subunit: carB; carbamoyl-phosphate synthase small subunit: carA.
- Urea <=> Urea-1-carboxylate. ATP + Urea + HCO3- <=> ADP + Orthophosphate + Urea-1-carboxylate (R00774, EC 6.3.4.6). Catalysed by urea/guanidine carboxylase: BBN_3577.
- Urea => Ammonia + HCO3-. Urea + 2 H2O <=> HCO3- + 2 Ammonia (R13420, EC 3.5.1.5). Catalysed by urease subunit alpha: ureC (BBN_782); urease subunit beta: ureB (BBN_783); urease subunit gamma: ureA (BBN_784).
- 2-Oxoglutarate => L-Glutamate. L-Alanine + 2-Oxoglutarate <=> Pyruvate + L-Glutamate (R00258, EC 2.6.1.2). Catalysed by alanine-synthesizing transaminase: BBN_1471.

Compounds on the reference map, across all species:
CO2; Ammonia; L-Glutamate; 2-Oxoglutarate; L-Aspartate; L-Arginine; L-Glutamine; L-Ornithine; Urea; Fumarate; Carbamoyl phosphate; L-Citrulline; N-Acetylornithine; N-Acetyl-L-glutamate; Urea-1-carboxylate; N-Acetyl-L-glutamate 5-semialdehyde; N-(L-Arginino)succinate; N-Acetyl-L-glutamate 5-phosphate; N-Acetyl-L-citrulline; LysW-L-glutamate; LysW-L-glutamyl 5-phosphate; LysW-L-glutamate 5-semialdehyde; LysW-L-ornithine

Modules complete in this genome:
- Ornithine biosynthesis, glutamate => ornithine (M00028)
- Arginine biosynthesis, ornithine => arginine (M00844)

Related pathways:
- Citrate cycle (TCA cycle); Pyrimidine metabolism; Alanine, aspartate and glutamate metabolism; Arginine and proline metabolism; D-Amino acid metabolism; Nitrogen metabolism
